A KEGG organism pathway
Organism: Chlamydia trachomatis L2c (Prokaryotes > Bacteria > Chlamydiota > Chlamydia) (part 3 of 3)
The steps and any description are KEGG's general ones. This genome's genes are matched to them by orthology.

[Further reactions]
* Dephospho-CoA <=> CoA. ATP + Dephospho-CoA <=> ADP + CoA (R00130, EC 2.7.1.24). Catalysed by dephospho-CoA kinase: coaE (CTL2C_342).
* N-Acetyl-alpha-D-galactosamine 1-phosphate <=> UDP-N-acetyl-D-galactosamine. UTP + N-Acetyl-alpha-D-galactosamine 1-phosphate <=> Diphosphate + UDP-N-acetyl-D-galactosamine (R10183, EC 2.7.7.83). Catalysed by UDP-N-acetylglucosamine/UDP-N-acetylgalactosamine diphosphorylase: CTL2C_91.
* L-Arginine <=> Agmatine. L-Arginine <=> Agmatine + CO2 (R00566, EC 4.1.1.19). Catalysed by arginine decarboxylase: CTL2C_161.
* Sulfite <=> Hydrogen sulfide. Hydrogen sulfide + 3 NADP+ + 3 H2O <=> Sulfite + 3 NADPH + 3 H+ (R00858, EC 1.8.1.2). Catalysed by sulfite reductase (NADPH) flavoprotein alpha-component: CTL2C_245.
* Dihydrolipoylprotein <=> Lipoylprotein. Dihydrolipoylprotein + NAD+ <=> Lipoylprotein + NADH + H+ (R03815, EC 1.8.1.4). Catalysed by dihydrolipoyl dehydrogenase: lpdA.
* Phenylpyruvate <=> L-Phenylalanine. L-Phenylalanine + 2-Oxoglutarate <=> Phenylpyruvate + L-Glutamate (R00694, EC 2.6.1.1). Catalysed by aspartate aminotransferase: CTL2C_765.
* Starch <=> D-Glucose 1-phosphate. Starch + Orthophosphate <=> Amylose + D-Glucose 1-phosphate (R02111, EC 2.4.1.1). Catalysed by glycogen phosphorylase: CTL2C_787; 4-alpha-glucanotransferase: malQ (CTL2C_191).
* 2-Oxoadipate <=> Glutaryl-CoA. 2-Oxoadipate + CoA + NAD+ <=> Glutaryl-CoA + CO2 + NADH + H+ (R01933, EC 1.2.1.-). Catalysed by dihydrolipoyl dehydrogenase: lpdA; 2-oxoglutarate dehydrogenase E2 component (dihydrolipoamide succinyltransferase): sucB, CTL2C_639.
* Malonyl-[acyl-carrier protein] + Hexadecanoyl-[acp] <=> 3-Oxostearoyl-[acp]. Hexadecanoyl-[acp] + Malonyl-[acyl-carrier protein] <=> 3-Oxostearoyl-[acp] + Acyl-carrier protein + CO2 (R07762, EC 2.3.1.179). Catalysed by 3-oxoacyl-[acyl-carrier-protein] synthase II: fabF.
* 3-Oxostearoyl-[acp] <=> (3R)-3-Hydroxyoctadecanoyl-[acyl-carrier protein]. 3-Oxostearoyl-[acp] + NADPH + H+ <=> (3R)-3-Hydroxyoctadecanoyl-[acyl-carrier protein] + NADP+ (R07763, EC 1.1.1.100). Catalysed by 3-oxoacyl-[acyl-carrier protein] reductase: fabG.
* (3R)-3-Hydroxyoctadecanoyl-[acyl-carrier protein] <=> (2E)-Octadecenoyl-[acp]. (3R)-3-Hydroxyoctadecanoyl-[acyl-carrier protein] <=> (2E)-Octadecenoyl-[acp] + H2O (R07764, EC 2.3.1.-, 4.2.1.-). Catalysed by 3-hydroxyacyl-[acyl-carrier-protein] dehydratase: fabZ.
* (2E)-Octadecenoyl-[acp] <=> Octadecanoyl-[acyl-carrier protein]. (2E)-Octadecenoyl-[acp] + NADH + H+ <=> Octadecanoyl-[acyl-carrier protein] + NAD+ (R07765, EC 1.3.1.9). Catalysed by enoyl-[acyl-carrier protein] reductase I: CTL2C_174.
* Octanoic acid <=> [Lipoyl-carrier protein E2]-N6-octanoyl-L-lysine. ATP + Octanoic acid + Lipoyl-carrier protein E2 <=> [Lipoyl-carrier protein E2]-N6-octanoyl-L-lysine + AMP + Diphosphate (R12429, EC 6.3.1.20). Catalysed by lipoate---protein ligase: CTL2C_37, CTL2C_915.
* CoA <=> Acyl-carrier protein. CoA + Apo-[acyl-carrier protein] <=> Adenosine 3',5'-bisphosphate + Acyl-carrier protein (R01625, EC 2.7.8.7). Catalysed by holo-[acyl-carrier protein] synthase: CTL2C_734.
* (4R)-4-Hydroxy-2-oxoglutarate <=> L-erythro-4-Hydroxyglutamate. L-erythro-4-Hydroxyglutamate + 2-Oxoglutarate <=> (4R)-4-Hydroxy-2-oxoglutarate + L-Glutamate (R05052, EC 2.6.1.1). Catalysed by aspartate aminotransferase: CTL2C_765.
* alpha-D-Ribose 1,2-cyclic phosphate 5-phosphate <=> D-Ribose 1,5-bisphosphate. alpha-D-Ribose 1,2-cyclic phosphate 5-phosphate + H2O <=> D-Ribose 1,5-bisphosphate (R10205, EC 3.1.4.55). Catalysed by phosphoribosyl 1,2-cyclic phosphate phosphodiesterase: CTL2C_21.
* Pyruvate <=> Acetyl-CoA. Pyruvate + CoA + NAD+ <=> Acetyl-CoA + CO2 + NADH + H+ (R00209, EC 1.2.1.104). Catalysed by pyruvate dehydrogenase E1 component subunit alpha: pdhA (CTL2C_289); pyruvate dehydrogenase E1 component subunit beta: CTL2C_692; dihydrolipoyl dehydrogenase: lpdA; pyruvate dehydrogenase E2 component (dihydrolipoyllysine-residue acetyltransferase): CTL2C_570.
* L-Cysteate <=> 3-Sulfopyruvate. L-Cysteate + 2-Oxoglutarate <=> 3-Sulfopyruvate + L-Glutamate (R02433, EC 2.6.1.1). Catalysed by aspartate aminotransferase: CTL2C_765.
* D-Alanine <=> D-Alanyl-D-alanine. ATP + 2 D-Alanine <=> ADP + Orthophosphate + D-Alanyl-D-alanine (R01150, EC 6.3.2.4). Catalysed by D-alanine-D-alanine ligase: murC (CTL2C_47).
* 3-Sulfinylpyruvate <=> 3-Sulfino-L-alanine. 3-Sulfino-L-alanine + 2-Oxoglutarate <=> 3-Sulfinylpyruvate + L-Glutamate (R02619, EC 2.6.1.1). Catalysed by aspartate aminotransferase: CTL2C_765.
* L-Cysteine + [Enzyme]-cysteine <=> [Enzyme]-S-sulfanylcysteine. [Enzyme]-cysteine + L-Cysteine <=> [Enzyme]-S-sulfanylcysteine + L-Alanine (R07460, EC 2.8.1.7). Catalysed by cysteine desulfurase: CTL2C_140, CTL2C_610.
* Mercaptopyruvate <=> L-Cysteine. L-Cysteine + 2-Oxoglutarate <=> Mercaptopyruvate + Glutamate (R00896, EC 2.6.1.1). Catalysed by aspartate aminotransferase: CTL2C_765.
* Phosphoenolpyruvate <=> Pyruvate. Nucleoside triphosphate + Pyruvate <=> NDP + Phosphoenolpyruvate (R02320, EC 2.7.1.40). Catalysed by pyruvate kinase: pyk.
* 2-Oxoglutarate <=> Succinyl-CoA. 2-Oxoglutarate + CoA + NAD+ <=> Succinyl-CoA + CO2 + NADH + H+ (R08549, EC 1.2.1.105). Catalysed by 2-oxoglutarate dehydrogenase E1 component: sucA; dihydrolipoyl dehydrogenase: lpdA; 2-oxoglutarate dehydrogenase E2 component (dihydrolipoamide succinyltransferase): sucB, CTL2C_639.
* Itaconate <=> Itaconyl-CoA. ATP + Itaconate + CoA <=> ADP + Orthophosphate + Itaconyl-CoA (R02404, EC 6.2.1.5). Catalysed by succinyl-CoA synthetase alpha subunit: CTL2C_640; succinyl-CoA synthetase beta subunit: CTL2C_823.
* D-Fructose 6-phosphate <=> D-Fructose 1,6-bisphosphate. Diphosphate + D-Fructose 6-phosphate <=> Orthophosphate + D-Fructose 1,6-bisphosphate (R00764, EC 2.7.1.90). Catalysed by diphosphate-dependent phosphofructokinase: CTL2C_372.
* GDP <=> GTP. GTP + Pyruvate <=> GDP + Phosphoenolpyruvate (R00430, EC 2.7.1.40). Catalysed by pyruvate kinase: pyk.
* Xanthosine 5'-phosphate <=> Xanthosine. Xanthosine 5'-phosphate + H2O <=> Xanthosine + Orthophosphate (R02719, EC 3.1.3.5). Catalysed by 5'/3'-nucleotidase: surE.
* dGTP <=> dGMP. dGTP + H2O <=> dGMP + Diphosphate (R01855, EC 3.6.1.-). Catalysed by XTP/dITP diphosphohydrolase: CTL2C_309.
* Deoxyguanosine <=> dGMP. dGMP + H2O <=> Deoxyguanosine + Orthophosphate (R01968, EC 3.1.3.5). Catalysed by 5'/3'-nucleotidase: surE.
* Dihydrofolate <=> Folate. Dihydrofolate + NAD+ <=> Folate + NADH + H+ (R02235, EC 1.5.1.3). Catalysed by dihydrofolate reductase: CTL2C_8.
* Folate <=> Tetrahydrofolate. Tetrahydrofolate + 2 NAD+ <=> Folate + 2 NADH + 2 H+ (R00937, EC 1.5.1.3). Catalysed by dihydrofolate reductase: CTL2C_8.
* Folinic acid <=> 5,10-Methenyltetrahydrofolate. ATP + Folinic acid + H+ <=> ADP + Orthophosphate + 5,10-Methenyltetrahydrofolate (R02301, EC 6.3.3.2). Catalysed by 5-formyltetrahydrofolate cyclo-ligase: CTL2C_879.
* Tetrahydrofolate <=> 10-Formyltetrahydrofolate. L-Methionyl-tRNA + 10-Formyltetrahydrofolate <=> Tetrahydrofolate + N-Formylmethionyl-tRNA (R03940, EC 2.1.2.9). Catalysed by methionyl-tRNA formyltransferase: fmt (CTL2C_64).
* Folate <=> Tetrahydrofolate. Tetrahydrofolate + 2 NADP+ <=> Folate + 2 NADPH + 2 H+ (R00940, EC 1.5.1.3). Catalysed by dihydrofolate reductase: CTL2C_8.
* Dihydrofolate <=> Folate. Dihydrofolate + NADP+ <=> Folate + NADPH + H+ (R02236, EC 1.5.1.3). Catalysed by dihydrofolate reductase: CTL2C_8.
* AMP <=> Adenine. AMP + H2O <=> Adenine + D-Ribose 5-phosphate (R00182, EC 3.2.2.4). Catalysed by AMP nucleosidase: CTL2C_825.
* Adenosine <=> Adenine. Adenosine + Orthophosphate <=> Adenine + alpha-D-Ribose 1-phosphate (R01561, EC 2.4.2.1). Catalysed by purine-nucleoside/S-methyl-5'-thioadenosine phosphorylase / adenosine deaminase: CTL2C_842.
* dATP <=> dADP. dATP + Pyruvate <=> dADP + Phosphoenolpyruvate (R01138, EC 2.7.1.40). Catalysed by pyruvate kinase: pyk.
* dADP <=> dAMP. ATP + dAMP <=> ADP + dADP (R01547, EC 2.7.4.3). Catalysed by adenylate kinase: CTL2C_463.
* dAMP <=> Deoxyadenosine. dAMP + H2O <=> Deoxyadenosine + Orthophosphate (R02088, EC 3.1.3.5). Catalysed by 5'/3'-nucleotidase: surE.
* Dimethylallyl diphosphate <=> tRNA containing 6-isopentenyladenosine. Dimethylallyl diphosphate + tRNA adenine <=> Diphosphate + tRNA containing 6-isopentenyladenosine (R01122, EC 2.5.1.75). Catalysed by tRNA dimethylallyltransferase: miaA (CTL2C_346).
* 3-Methyl-2-oxobutanoic acid <=> L-Valine. L-Valine + H2O + NAD+ <=> 3-Methyl-2-oxobutanoic acid + Ammonia + NADH + H+ (R01434, EC 1.4.1.9). Catalysed by leucine dehydrogenase: CTL2C_412.
* 3-Methyl-2-oxobutanoic acid <=> [Dihydrolipoyllysine-residue (2-methylpropanoyl)transferase] S-(2-methylpropanoyl)dihydrolipoyllysine. 3-Methyl-2-oxobutanoic acid + Enzyme N6-(lipoyl)lysine <=> [Dihydrolipoyllysine-residue (2-methylpropanoyl)transferase] S-(2-methylpropanoyl)dihydrolipoyllysine + CO2 (R01701, EC 1.2.4.4). Catalysed by 2-oxoisovalerate dehydrogenase E1 component: CTL2C_951.
* 2-Oxobutanoate <=> 2-(alpha-Hydroxypropyl)thiamine diphosphate. 2-Oxobutanoate + Thiamin diphosphate <=> 2-(alpha-Hydroxypropyl)thiamine diphosphate + CO2 (R10996, EC 1.2.4.4). Catalysed by 2-oxoisovalerate dehydrogenase E1 component: CTL2C_951.
* 2-(alpha-Hydroxypropyl)thiamine diphosphate <=> Enzyme N6-(S-propyldihydrolipoyl)lysine. 2-(alpha-Hydroxypropyl)thiamine diphosphate + Enzyme N6-(lipoyl)lysine <=> Enzyme N6-(S-propyldihydrolipoyl)lysine + Thiamin diphosphate (R10997, EC 1.2.4.4). Catalysed by 2-oxoisovalerate dehydrogenase E1 component: CTL2C_951.
* (S)-3-Methyl-2-oxopentanoic acid <=> L-Isoleucine. L-Isoleucine + NAD+ + H2O <=> (S)-3-Methyl-2-oxopentanoic acid + Ammonia + NADH + H+ (R02196, EC 1.4.1.9). Catalysed by leucine dehydrogenase: CTL2C_412.
* (S)-3-Methyl-2-oxopentanoic acid <=> [Dihydrolipoyllysine-residue (2-methylpropanoyl)transferase] S-(2-methylbutanoyl)dihydrolipoyllysine. (S)-3-Methyl-2-oxopentanoic acid + Enzyme N6-(lipoyl)lysine <=> [Dihydrolipoyllysine-residue (2-methylpropanoyl)transferase] S-(2-methylbutanoyl)dihydrolipoyllysine + CO2 (R04225, EC 1.2.4.4). Catalysed by 2-oxoisovalerate dehydrogenase E1 component: CTL2C_951.
* D-Fructose 1-phosphate <=> Glycerone phosphate. D-Fructose 1-phosphate <=> Glycerone phosphate + D-Glyceraldehyde (R02568, EC 4.1.2.13). Catalysed by fructose-bisphosphate aldolase, class I: CTL2C_116.
* CTP <=> CMP. CTP + H2O <=> CMP + Diphosphate (R00515, EC 3.6.1.-). Catalysed by nucleoside triphosphate pyrophosphatase: maf (CTL2C_59).
* CMP <=> Cytidine. CMP + H2O <=> Cytidine + Orthophosphate (R00511, EC 3.1.3.5). Catalysed by 5'/3'-nucleotidase: surE.
* CDP <=> CMP. ATP + CMP <=> ADP + CDP (R00512, EC 2.7.4.25). Catalysed by CMP/dCMP kinase: cmk (CTL2C_633).
* dCTP <=> dUTP. dCTP + H2O <=> dUTP + Ammonia (R02325, EC 3.5.4.13). Catalysed by dCTP deaminase: dcd (CTL2C_867).
* dUDP <=> dUMP. ATP + dUMP <=> ADP + dUDP (R02098, EC 2.7.4.9). Catalysed by dTMP kinase: tmk.
* L-Serine <=> 5,10-Methylenetetrahydromethanopterin. L-Serine + 5,6,7,8-Tetrahydromethanopterin <=> 5,10-Methylenetetrahydromethanopterin + Glycine + H2O (R09099, EC 2.1.2.1). Catalysed by glycine hydroxymethyltransferase: CTL2C_121.
* Uroporphyrinogen I <=> Coproporphyrinogen I. Uroporphyrinogen I <=> Coproporphyrinogen I + 4 CO2 (R04972, EC 4.1.1.37). Catalysed by uroporphyrinogen decarboxylase: hemE.
* UMP <=> UTP. UTP + H2O <=> UMP + Diphosphate (R00662, EC 3.6.1.-). Catalysed by nucleoside triphosphate pyrophosphatase: maf.
* UMP <=> Uridine. UMP + H2O <=> Uridine + Orthophosphate (R00963, EC 3.1.3.5). Catalysed by 5'/3'-nucleotidase: surE.
* Thiamin diphosphate <=> Thiamin triphosphate. Thiamin diphosphate + ADP <=> Thiamin triphosphate + AMP (R11319, EC 2.7.4.3). Catalysed by adenylate kinase: CTL2C_463.
* 2-Polyprenyl-6-methoxy-1,4-benzoquinone <=> 2-Polyprenyl-3-methyl-6-methoxy-1,4-benzoquinone. 2-Polyprenyl-6-methoxy-1,4-benzoquinone + S-Adenosyl-L-methionine <=> 2-Polyprenyl-3-methyl-6-methoxy-1,4-benzoquinone + S-Adenosyl-L-homocysteine (R08774). Catalysed by demethylmenaquinone methyltransferase / 2-methoxy-6-polyprenyl-1,4-benzoquinol methylase: CTL2C_619.
* Links Ubiquinol and Ubiquinone. 2 Ubiquinol + Oxygen + 4 H+ <=> 2 Ubiquinone + 2 H2O + 4 H+ (R11325, EC 7.1.1.7). Catalysed by cytochrome bd ubiquinol oxidase subunit I: CTL2C_550; cytochrome bd ubiquinol oxidase subunit II: cydB (CTL2C_824).
* meso-2,6-Diaminoheptanedioate <=> UDP-N-acetylmuramoyl-L-alanyl-gamma-D-glutamyl-meso-2,6-diaminopimelate. ATP + UDP-N-acetylmuramoyl-L-alanyl-D-glutamate + meso-2,6-Diaminoheptanedioate <=> ADP + Orthophosphate + UDP-N-acetylmuramoyl-L-alanyl-gamma-D-glutamyl-meso-2,6-diaminopimelate (R02788, EC 6.3.2.13). Catalysed by UDP-N-acetylmuramoyl-L-alanyl-D-glutamate--2,6-diaminopimelate ligase: CTL2C_756.
* UDP-N-acetylmuramoyl-L-alanyl-gamma-D-glutamyl-meso-2,6-diaminopimelate <=> UDP-N-acetylmuramoyl-L-alanyl-D-glutamyl-6-carboxy-L-lysyl-D-alanyl-D-alanine. ATP + UDP-N-acetylmuramoyl-L-alanyl-gamma-D-glutamyl-meso-2,6-diaminopimelate + D-Alanyl-D-alanine <=> ADP + Orthophosphate + UDP-N-acetylmuramoyl-L-alanyl-D-glutamyl-6-carboxy-L-lysyl-D-alanyl-D-alanine (R04617, EC 6.3.2.10). Catalysed by UDP-N-acetylmuramoyl-tripeptide--D-alanyl-D-alanine ligase: murF (CTL2C_278).
* UDP-N-acetylmuramoyl-L-alanyl-D-glutamyl-6-carboxy-L-lysyl-D-alanyl-D-alanine <=> Undecaprenyl-diphospho-N-acetylmuramoyl-L-alanyl-D-glutamyl-meso-2,6-diaminopimeloyl-D-alanyl-D-alanine. UDP-N-acetylmuramoyl-L-alanyl-D-glutamyl-6-carboxy-L-lysyl-D-alanyl-D-alanine + di-trans,poly-cis-Undecaprenyl phosphate <=> UMP + Undecaprenyl-diphospho-N-acetylmuramoyl-L-alanyl-D-glutamyl-meso-2,6-diaminopimeloyl-D-alanyl-D-alanine (R05630, EC 2.7.8.13). Catalysed by phospho-N-acetylmuramoyl-pentapeptide-transferase: mraY (CTL2C_478).
* Undecaprenyl-diphospho-N-acetylmuramoyl-L-alanyl-D-glutamyl-meso-2,6-diaminopimeloyl-D-alanyl-D-alanine <=> Undecaprenyl-diphospho-N-acetylmuramoyl-(N-acetylglucosamine)-L-alanyl-D-glutamyl-meso-2,6-diaminopimeloyl-D-alanyl-D-alanine. Undecaprenyl-diphospho-N-acetylmuramoyl-L-alanyl-D-glutamyl-meso-2,6-diaminopimeloyl-D-alanyl-D-alanine + UDP-N-acetyl-alpha-D-glucosamine <=> Undecaprenyl-diphospho-N-acetylmuramoyl-(N-acetylglucosamine)-L-alanyl-D-glutamyl-meso-2,6-diaminopimeloyl-D-alanyl-D-alanine + UDP (R05032, EC 2.4.1.227). Catalysed by UDP-N-acetylglucosamine--N-acetylmuramyl-(pentapeptide) pyrophosphoryl-undecaprenol N-acetylglucosamine transferase: murG (CTL2C_84).
* Nicotinate D-ribonucleotide <=> Nicotinate D-ribonucleoside. Nicotinate D-ribonucleotide + H2O <=> Nicotinate D-ribonucleoside + Orthophosphate (R03346, EC 3.1.3.5). Catalysed by 5'/3'-nucleotidase: surE.
* dGDP <=> dGTP. dGTP + Pyruvate <=> dGDP + Phosphoenolpyruvate (R01858, EC 2.7.1.40). Catalysed by pyruvate kinase: pyk.
* dGDP <=> dGMP. ATP + dGMP <=> ADP + dGDP (R02090, EC 2.7.4.8). Catalysed by guanylate kinase: gmk.
* dCDP <=> dCMP. ATP + dCMP <=> ADP + dCDP (R01665, EC 2.7.4.25). Catalysed by CMP/dCMP kinase: cmk.
* 4-Methyl-2-oxopentanoate <=> L-Leucine. L-Leucine + H2O + NAD+ <=> 4-Methyl-2-oxopentanoate + Ammonia + NADH + H+ (R01088, EC 1.4.1.9). Catalysed by leucine dehydrogenase: CTL2C_412.
* Links Enzyme N6-(lipoyl)lysine + 4-Methyl-2-oxopentanoate and [Dihydrolipoyllysine-residue (2-methylpropanoyl)transferase] S-(3-methylbutanoyl)dihydrolipoyllysine. 4-Methyl-2-oxopentanoate + Enzyme N6-(lipoyl)lysine <=> [Dihydrolipoyllysine-residue (2-methylpropanoyl)transferase] S-(3-methylbutanoyl)dihydrolipoyllysine + CO2 (R01702, EC 1.2.4.4). Catalysed by 2-oxoisovalerate dehydrogenase E1 component: CTL2C_951.
* Indole <=> L-Tryptophan. L-Serine + Indole <=> L-Tryptophan + H2O (R00674, EC 4.2.1.20). Catalysed by tryptophan synthase alpha chain: trpA; tryptophan synthase beta chain: trpB.
* dTTP <=> dTMP. dTTP + H2O <=> dTMP + Diphosphate (R11323, EC 3.6.1.-). Catalysed by nucleoside triphosphate pyrophosphatase: maf.
* Thymidine <=> dTMP. dTMP + H2O <=> Thymidine + Orthophosphate (R01569, EC 3.1.3.5). Catalysed by 5'/3'-nucleotidase: surE.
* Biotin <=> Biotinyl-5'-AMP. ATP + Biotin <=> Diphosphate + Biotinyl-5'-AMP (R01074, EC 6.3.4.15). Catalysed by BirA family transcriptional regulator, biotin operon repressor / biotin---[acetyl-CoA-carboxylase] ligase: CTL2C_694.
* Biotinyl-5'-AMP <=> Holo-[carboxylase]. Biotinyl-5'-AMP + Apo-[carboxylase] <=> AMP + Holo-[carboxylase] (R05145, EC 6.3.4.15). Catalysed by BirA family transcriptional regulator, biotin operon repressor / biotin---[acetyl-CoA-carboxylase] ligase: CTL2C_694.
* Maltose <=> D-Glucose. Amylose + n D-Glucose <=> n Maltose (R05196, EC 2.4.1.25). Catalysed by 4-alpha-glucanotransferase: malQ.
* Tetrahydrobiopterin <=> 7,8-Dihydrobiopterin. Tetrahydrobiopterin + NADP+ <=> 7,8-Dihydrobiopterin + NADPH + H+ (R11765, EC 1.5.1.3). Catalysed by dihydrofolate reductase: CTL2C_8.
* Reduced FMN <=> Prenylated FMNH2. Dimethylallyl phosphate + Reduced FMN <=> Prenylated FMNH2 + Orthophosphate (R11225, EC 2.5.1.129). Catalysed by flavin prenyltransferase: CTL2C_894.
* D-Tagatose 6-phosphate <=> D-Tagatose 1,6-bisphosphate. D-Tagatose 6-phosphate + ATP <=> D-Tagatose 1,6-bisphosphate + ADP (R03236, EC 2.7.1.11). Catalysed by 6-phosphofructokinase 1: CTL2C_258.
* D-Tagatose 6-phosphate <=> D-Tagatose 1,6-bisphosphate. CTP + D-Tagatose 6-phosphate <=> CDP + D-Tagatose 1,6-bisphosphate (R03237, EC 2.7.1.11). Catalysed by 6-phosphofructokinase 1: CTL2C_258.
* D-Tagatose 6-phosphate <=> D-Tagatose 1,6-bisphosphate. UTP + D-Tagatose 6-phosphate <=> UDP + D-Tagatose 1,6-bisphosphate (R03238, EC 2.7.1.11). Catalysed by 6-phosphofructokinase 1: CTL2C_258.
* D-Tagatose 6-phosphate <=> D-Tagatose 1,6-bisphosphate. ITP + D-Tagatose 6-phosphate <=> IDP + D-Tagatose 1,6-bisphosphate (R03239, EC 2.7.1.11). Catalysed by 6-phosphofructokinase 1: CTL2C_258.
* 3'-Phosphoadenylyl sulfate <=> Adenylyl sulfate. 3'-Phosphoadenylyl sulfate + H2O <=> Adenylyl sulfate + Orthophosphate (R00508, EC 3.1.3.7). Catalysed by 3'(2'), 5'-bisphosphate nucleotidase: CTL2C_715.
* sn-Glycerol 3-phosphate <=> Glycerone phosphate. sn-Glycerol 3-phosphate + NAD+ <=> Glycerone phosphate + NADH + H+ (R00842, EC 1.1.1.94). Catalysed by glycerol-3-phosphate dehydrogenase (NAD(P)+): CTL2C_68.
* sn-Glycerol 3-phosphate <=> Glycerone phosphate. sn-Glycerol 3-phosphate + NADP+ <=> Glycerone phosphate + NADPH + H+ (R00844, EC 1.1.1.94). Catalysed by glycerol-3-phosphate dehydrogenase (NAD(P)+): CTL2C_68.
* CDP-diacylglycerol <=> Phosphatidylglycerophosphate. CDP-diacylglycerol + sn-Glycerol 3-phosphate <=> CMP + Phosphatidylglycerophosphate (R01801, EC 2.7.8.5). Catalysed by CDP-diacylglycerol---glycerol-3-phosphate 3-phosphatidyltransferase: CTL2C_748, pgsA (CTL2C_768).
* D-Glucose 6-phosphate <=> D-Fructose 6-phosphate (R00771, EC 5.3.1.9). Catalysed by glucose-6-phosphate isomerase: CTL2C_526.
* Cys-Gly <=> Glycine + L-Cysteine. Cys-Gly + H2O <=> L-Cysteine + Glycine (R00899, EC 3.4.11.1). Catalysed by leucyl aminopeptidase: CTL2C_541.
* R-S-Cysteinylglycine <=> S-Substituted L-cysteine. R-S-Cysteinylglycine + H2O <=> S-Substituted L-cysteine + Glycine (R04951, EC 3.4.11.1). Catalysed by leucyl aminopeptidase: CTL2C_541.
* ITP <=> IMP. ITP + H2O <=> IMP + Diphosphate (R00720, EC 3.6.1.66). Catalysed by XTP/dITP diphosphohydrolase: CTL2C_309.
* ITP <=> IDP. ATP + IDP <=> ADP + ITP (R00722, EC 2.7.4.6). Catalysed by nucleoside-diphosphate kinase: CTL2C_739.
* Acyl-[acyl-carrier protein] <=> trans-2,3-Dehydroacyl-[acyl-carrier protein]. Acyl-[acyl-carrier protein] + NADP+ <=> trans-2,3-Dehydroacyl-[acyl-carrier protein] + NADPH + H+ (R01404, EC 1.3.1.10). Catalysed by enoyl-[acyl-carrier protein] reductase I: CTL2C_174.
* Deoxycytidine <=> dCMP. dCMP + H2O <=> Deoxycytidine + Orthophosphate (R01664, EC 3.1.3.5). Catalysed by 5'/3'-nucleotidase: surE.
* Nicotinamide-beta-riboside <=> Nicotinamide D-ribonucleotide. Nicotinamide D-ribonucleotide + H2O <=> Nicotinamide-beta-riboside + Orthophosphate (R02323, EC 3.1.3.5). Catalysed by 5'/3'-nucleotidase: surE.
* Deoxyuridine <=> dUMP. dUMP + H2O <=> Deoxyuridine + Orthophosphate (R02102, EC 3.1.3.5). Catalysed by 5'/3'-nucleotidase: surE.
* beta-D-Fructose 6-phosphate <=> alpha-D-Glucose 6-phosphate. alpha-D-Glucose 6-phosphate <=> beta-D-Fructose 6-phosphate (R02740, EC 5.3.1.9). Catalysed by glucose-6-phosphate isomerase: CTL2C_526.
* 3-Oxoacyl-[acyl-carrier protein] <=> (3R)-3-Hydroxyacyl-[acyl-carrier protein]. (3R)-3-Hydroxyacyl-[acyl-carrier protein] + NADP+ <=> 3-Oxoacyl-[acyl-carrier protein] + NADPH + H+ (R02767, EC 1.1.1.100). Catalysed by 3-oxoacyl-[acyl-carrier protein] reductase: fabG.
* (3R)-3-Hydroxyacyl-[acyl-carrier protein] <=> trans-2,3-Dehydroacyl-[acyl-carrier protein]. (3R)-3-Hydroxyacyl-[acyl-carrier protein] <=> trans-2,3-Dehydroacyl-[acyl-carrier protein] + H2O (R10208, EC 4.2.1.59). Catalysed by 3-hydroxyacyl-[acyl-carrier-protein] dehydratase: fabZ.
* UDP-N-acetylmuramoyl-L-alanine <=> UDP-N-acetylmuramoyl-L-alanyl-D-glutamate. ATP + UDP-N-acetylmuramoyl-L-alanine + D-Glutamate <=> ADP + Orthophosphate + UDP-N-acetylmuramoyl-L-alanyl-D-glutamate (R02783, EC 6.3.2.9). Catalysed by UDP-N-acetylmuramoylalanine--D-glutamate ligase: murD (CTL2C_873).
* UDP-N-acetylmuramoyl-L-alanyl-gamma-D-glutamyl-L-lysine <=> UDPMurNAc(oyl-L-Ala-D-gamma-Glu-L-Lys-D-Ala-D-Ala). ATP + UDP-N-acetylmuramoyl-L-alanyl-gamma-D-glutamyl-L-lysine + D-Alanyl-D-alanine <=> ADP + Orthophosphate + UDPMurNAc(oyl-L-Ala-D-gamma-Glu-L-Lys-D-Ala-D-Ala) (R04573, EC 6.3.2.10). Catalysed by UDP-N-acetylmuramoyl-tripeptide--D-alanyl-D-alanine ligase: murF.
* UDPMurNAc(oyl-L-Ala-D-gamma-Glu-L-Lys-D-Ala-D-Ala) <=> MurAc(oyl-L-Ala-D-gamma-Glu-L-Lys-D-Ala-D-Ala)-diphospho-undecaprenol. UDPMurNAc(oyl-L-Ala-D-gamma-Glu-L-Lys-D-Ala-D-Ala) + di-trans,poly-cis-Undecaprenyl phosphate <=> UMP + MurAc(oyl-L-Ala-D-gamma-Glu-L-Lys-D-Ala-D-Ala)-diphospho-undecaprenol (R05629, EC 2.7.8.13). Catalysed by phospho-N-acetylmuramoyl-pentapeptide-transferase: mraY.
* MurAc(oyl-L-Ala-D-gamma-Glu-L-Lys-D-Ala-D-Ala)-diphospho-undecaprenol <=> Undecaprenyl-diphospho-N-acetylmuramoyl-(N-acetylglucosamine)-L-alanyl-gamma-D-glutamyl-L-lysyl-D-alanyl-D-alanine. MurAc(oyl-L-Ala-D-gamma-Glu-L-Lys-D-Ala-D-Ala)-diphospho-undecaprenol + UDP-N-acetyl-alpha-D-glucosamine <=> Undecaprenyl-diphospho-N-acetylmuramoyl-(N-acetylglucosamine)-L-alanyl-gamma-D-glutamyl-L-lysyl-D-alanyl-D-alanine + UDP (R05662, EC 2.4.1.227). Catalysed by UDP-N-acetylglucosamine--N-acetylmuramyl-(pentapeptide) pyrophosphoryl-undecaprenol N-acetylglucosamine transferase: murG.
* XTP <=> Xanthosine 5'-phosphate. XTP + H2O <=> Xanthosine 5'-phosphate + Diphosphate (R02720, EC 3.6.1.66). Catalysed by XTP/dITP diphosphohydrolase: CTL2C_309.
* UDP-N-acetylmuramoyl-L-alanine <=> UDP-N-acetylmuramate. ATP + UDP-N-acetylmuramate + L-Alanine <=> ADP + Orthophosphate + UDP-N-acetylmuramoyl-L-alanine (R03193, EC 6.3.2.8). Catalysed by UDP-N-acetylmuramate--alanine ligase: murC.
* 3'-AMP <=> Adenosine. 3'-AMP + H2O <=> Adenosine + Orthophosphate (R01562, EC 3.1.3.6). Catalysed by 5'/3'-nucleotidase: surE.
* 3'-UMP <=> Uridine. 3'-UMP + H2O <=> Uridine + Orthophosphate (R01877, EC 3.1.3.6). Catalysed by 5'/3'-nucleotidase: surE.
* L-Selenocysteine <=> L-Alanine + Hydrogen selenide. L-Selenocysteine + Reduced acceptor <=> Hydrogen selenide + L-Alanine + Acceptor (R03599, EC 4.4.1.16). Catalysed by cysteine desulfurase / selenocysteine lyase: CTL2C_351.
* Glutaminyl-tRNA <=> L-Glutamyl-tRNA(Gln). Glutaminyl-tRNA + L-Glutamate + Orthophosphate + ADP <=> L-Glutamyl-tRNA(Gln) + L-Glutamine + ATP + H2O (R03905, EC 6.3.5.7). Catalysed by aspartyl-tRNA(Asn)/glutamyl-tRNA(Gln) amidotransferase subunit A: CTL2C_941; aspartyl-tRNA(Asn)/glutamyl-tRNA(Gln) amidotransferase subunit B: CTL2C_49; aspartyl-tRNA(Asn)/glutamyl-tRNA(Gln) amidotransferase subunit C: gatC (CTL2C_377).
* 3'-CMP <=> Cytidine. 3'-CMP + H2O <=> Cytidine + Orthophosphate (R02370, EC 3.1.3.6). Catalysed by 5'/3'-nucleotidase: surE.
* L-Selenomethionine <=> Selenomethionyl-tRNA(Met). ATP + L-Selenomethionine + tRNA(Met) <=> AMP + Diphosphate + Selenomethionyl-tRNA(Met) (R04773, EC 6.1.1.10). Catalysed by methionyl-tRNA synthetase: metG (CTL2C_184).
* Guanosine 3'-phosphate <=> Guanosine. Guanosine 3'-phosphate + H2O <=> Guanosine + Orthophosphate (R02148, EC 3.1.3.6). Catalysed by 5'/3'-nucleotidase: surE.
* (R)-Lipoate <=> Lipoyl-AMP. ATP + (R)-Lipoate <=> Diphosphate + Lipoyl-AMP (R07770, EC 6.3.1.20). Catalysed by lipoate---protein ligase: CTL2C_37, CTL2C_915.
* (R)-Lipoate <=> Enzyme N6-(lipoyl)lysine. ATP + (R)-Lipoate + [Lipoyl-carrier protein]-L-lysine <=> Protein N6-(lipoyl)lysine + AMP + Diphosphate (R11143, EC 6.3.1.20). Catalysed by lipoate---protein ligase: CTL2C_37, CTL2C_915.
* H. pylori KDO2-lipid IVA <=> Stearoyl-KDO2-lipid IVA. Octadecanoyl-[acyl-carrier protein] + H. pylori KDO2-lipid IVA <=> Stearoyl-KDO2-lipid IVA + Acyl-carrier protein (R12193, EC 2.3.1.-). Catalysed by Kdo2-lipid IVA lauroyltransferase/acyltransferase: CTL2C_808.
* Acyl-[acyl-carrier protein] <=> Acyl phosphate. Acyl-[acyl-carrier protein] + Orthophosphate <=> Acyl phosphate + Acyl-carrier protein (R12240, EC 2.3.1.274). Catalysed by phosphate acyltransferase: plsX (CTL2C_777).
* (R)-Lipoate <=> Lipoylprotein. ATP + (R)-Lipoate + Glycine cleavage system H <=> Lipoylprotein + AMP + Diphosphate (R12433, EC 6.3.1.20). Catalysed by lipoate---protein ligase: CTL2C_37, CTL2C_915.
* Dihydrolipoate <=> Dihydrolipoyl-AMP. ATP + Dihydrolipoate <=> Dihydrolipoyl-AMP + Diphosphate (R12434). Catalysed by lipoate---protein ligase: CTL2C_37, CTL2C_915.
* Acyl-[acyl-carrier protein] + Malonyl-[acyl-carrier protein] <=> 3-Oxoacyl-[acyl-carrier protein] + CO2 + Acyl-carrier protein (R02768, EC 2.3.1.179). Catalysed by 3-oxoacyl-[acyl-carrier-protein] synthase II: fabF.

[Other genes on the map]
* CTL2C_90: V-type ATP synthase alpha chain [K02117; EC 7.1.2.2, 7.2.2.1]
* CTL2C_829: V-type ATP synthase beta chain [K02118]
* CTL2C_283: ATP synthase subunit D family protein [K02120]
* CTL2C_924: V-type ATP synthase subunit E [K02121]
* CTL2C_393: V-type ATPase 116kDa subunit [K02123]
* CTL2C_530: V-type sodium ATPase subunit K [K02124]
* CTL2C_769: penicillin-binding protein 2 [K03587; EC 3.4.16.4]
* CTL2C_717: D-alanyl-D-alanine carboxypeptidase dacF [K07258; EC 3.4.16.4]

This pathway is Metabolic pathways - Chlamydia trachomatis L2c.
KEGG pathway cto01100

[Modules complete in this genome]
* Pyrimidine ribonucleotide biosynthesis, UMP => UDP/UTP,CDP/CTP (M00052)
* Deoxyribonucleotide biosynthesis, ADP/GDP/CDP/UDP => dATP/dGTP/dCTP/dUTP (M00053)
* Citrate cycle, second carbon oxidation, 2-oxoglutarate => oxaloacetate (M00011)
* Glycolysis, core module involving three-carbon compounds (M00002)
* Pentose phosphate pathway (Pentose phosphate cycle) (M00004)
* Pentose phosphate pathway, oxidative phase, glucose-6P => ribulose-5P (M00006)
* Pentose phosphate pathway, non-oxidative phase, fructose-6P => ribose-5P (M00007)
* Fatty acid biosynthesis, initiation (M00082)
* Fatty acid biosynthesis, elongation (M00083)
* Pyruvate oxidation, pyruvate => acetyl-CoA (M00307)
* Phosphatidylethanolamine (PE) biosynthesis, PA => PS => PE (M00093)
* Tetrahydrofolate biosynthesis, mediated by ribA and trpF, GTP => THF (M00840)
* Glycogen biosynthesis, glucose-1P => glycogen/starch (M00854)
* UDP-GlcNAc biosynthesis, prokaryotes, Fru-6P => UDP-GlcNAc (M00909)

[Related pathways]
* Glycolysis / Gluconeogenesis; Citrate cycle (TCA cycle); Pentose phosphate pathway; Fructose and mannose metabolism; Fatty acid biosynthesis; Ubiquinone and other terpenoid-quinone biosynthesis; Oxidative phosphorylation; Purine metabolism; Pyrimidine metabolism; Alanine, aspartate and glutamate metabolism; Glycine, serine and threonine metabolism; Monobactam biosynthesis; Cysteine and methionine metabolism; Valine, leucine and isoleucine degradation; Valine, leucine and isoleucine biosynthesis; Lysine biosynthesis; Lysine degradation; Arginine and proline metabolism; Phenylalanine, tyrosine and tryptophan biosynthesis; Selenocompound metabolism; D-Amino acid metabolism; Glutathione metabolism; Starch and sucrose metabolism; Amino sugar and nucleotide sugar metabolism; Lipopolysaccharide biosynthesis; O-Antigen nucleotide sugar biosynthesis; Peptidoglycan biosynthesis; Glycerolipid metabolism; Glycerophospholipid metabolism; Pyruvate metabolism; Glyoxylate and dicarboxylate metabolism; Propanoate metabolism; One carbon pool by folate; Methane metabolism; Carbon fixation by Calvin cycle; Other carbon fixation pathways; Thiamine metabolism; Riboflavin metabolism; Nicotinate and nicotinamide metabolism; Pantothenate and CoA biosynthesis; Biotin metabolism; Lipoic acid metabolism; Folate biosynthesis; Porphyrin metabolism; Terpenoid backbone biosynthesis; Sulfur metabolism
